Stanieria-Cyanosphaera (paromita98/RECONSTRUCTION-OF-GENOME-SCALE-METABOLIC-MODEL): ethanolamine utilization
Organism: Stanieria cyanosphaera
19 reactions and 4 genes.

- Phosphate + Acetyl-CoA <=> CoA + Acetylphosphate in the cytosol. acetyl-CoA:phosphate acetyltransferase (EC 2.3.1.8), no gene assigned.
- ATP + Acetate <=> ADP + Acetylphosphate in the cytosol. ATP:acetate phosphotransferase (EC 2.7.2.1), encoded by NC_019748_1_1037793_1036588.
- NAD + Ethanol <=> H+ + NADH + Acetaldehyde in the cytosol. Ethanol:NAD+ oxidoreductase (EC 1.1.1.1), encoded by NC_019748_1_3754520_3757081 or NC_019748_1_3991164_3990058.
- NAD + Glycerol <=> H+ + NADH + D-Glyceraldehyde in the cytosol. Glycerol:NAD+ oxidoreductase (EC 1.1.1.1), encoded by NC_019748_1_3754520_3757081 or NC_019748_1_3991164_3990058 or NC_019748_1_95174_94347.
- NAD + Retinol <=> H+ + NADH + Retinal in the cytosol. Retinol:NAD+ oxidoreductase (EC 1.1.1.1), encoded by NC_019748_1_3754520_3757081 or NC_019748_1_3991164_3990058.
- H+ + NADH + Propanal <=> NAD + Optal in the cytosol. Propane-1,3-diol:NAD+ 1-oxidoreductase (EC 1.1.1.1), encoded by NC_019748_1_3754520_3757081 or NC_019748_1_3991164_3990058.
- NAD + 2-phenylethanol <=> H+ + NADH + alpha-Tolualdehyde in the cytosol. Phenylethylalcohol:NAD+ oxidoreductase (EC 1.1.1.1), encoded by NC_019748_1_3754520_3757081 or NC_019748_1_3991164_3990058.
- NAD + Tyrosol <=> H+ + NADH + 4-Hydroxyphenylacetaldehyde in the cytosol. 4-Hydroxyphenylethanol:NAD+ oxidoreductase (EC 1.1.1.1), encoded by NC_019748_1_3754520_3757081 or NC_019748_1_3991164_3990058.
- NAD + 5beta-Cholestane-3alpha,7alpha,26-triol <=> H+ + NADH + 3alpha,7alpha-Dihydroxy-5beta-cholestan-26-al in the cytosol. rxn03282 (EC 1.1.1.1), encoded by NC_019748_1_3754520_3757081 or NC_019748_1_3991164_3990058.
- NAD + 3,4-Dihydroxyphenylethyleneglycol <=> H+ + NADH + 3,4-Dihydroxymandelaldehyde in the cytosol. 3,4-Dihydroxyphenylethyleneglycol:NAD+ oxidoreductase (EC 1.1.1.1), encoded by NC_019748_1_3754520_3757081 or NC_019748_1_3991164_3990058.
- NAD + Isoamyl alcohol <=> H+ + NADH + 3-Methylbutanal in the cytosol. 3-Methylbutanol:NAD(P) oxidoreductase (EC 1.1.1.1), encoded by NC_019748_1_3754520_3757081 or NC_019748_1_3991164_3990058.
- NAD + 1-Naphthalenemethanol <=> H+ + NADH + 1-Naphthaldehyde in the cytosol. 1-hydroxymethylnaphthalene:NAD+ oxidoreductase (EC 1.1.1.1), encoded by NC_019748_1_3754520_3757081 or NC_019748_1_3991164_3990058.
- NAD + (2-Naphthyl)methanol <=> H+ + NADH + 2-Naphthaldehyde in the cytosol. (2-naphthyl)methanol:NAD+ oxidoreductase (EC 1.1.1.1), encoded by NC_019748_1_3754520_3757081 or NC_019748_1_3991164_3990058.
- H+ + NADH + Chloral hydrate => H2O + NAD + Trichloroethanol in the cytosol. Trichloroethanol:NAD+ oxidoreductase (EC 1.1.1.1), encoded by NC_019748_1_3754520_3757081 or NC_019748_1_3991164_3990058.
- H+ + NADH + Aldophosphamide <=> NAD + Alcophosphamide in the cytosol. alcophosphamide:NAD+ oxidoreductase (EC 1.1.1.1), encoded by NC_019748_1_3754520_3757081 or NC_019748_1_3991164_3990058.
- NAD + 2-Phenyl-1,3-propanediol monocarbamate <=> H+ + NADH + 3-Carbamoyl-2-phenylpropionaldehyde in the cytosol. 2-phenyl-1,3-propanediol monocarbamate:NAD+ oxidoreductase (EC 1.1.1.1), encoded by NC_019748_1_3754520_3757081 or NC_019748_1_3991164_3990058.
- NAD + 4-Hydroxy-5-phenyltetrahydro-1,3-oxazin-2-one <=> H+ + NADH + 5-Phenyl-1,3-oxazinane-2,4-dione in the cytosol. 4-hydroxy-5-phenyltetrahydro-1,3-oxazin-2-one:NAD+ oxidoreductase (EC 1.1.1.1), encoded by NC_019748_1_3754520_3757081 or NC_019748_1_3991164_3990058.
- NAD + trans-3-Chloro-2-propene-1-ol <=> H+ + NADH + 3-Chloroallyl aldehyde in the cytosol. trans-3-Chloro-2-propene-1-ol:NAD+ oxidoreductase (EC 1.1.1.1), encoded by NC_019748_1_3754520_3757081 or NC_019748_1_3991164_3990058.
- NAD + cis-3-Chloro-2-propene-1-ol <=> H+ + NADH + cis-3-Chloroallyl aldehyde in the cytosol. cis-3-Chloro-2-propene-1-ol:NAD+ oxidoreductase (EC 1.1.1.1), encoded by NC_019748_1_3754520_3757081 or NC_019748_1_3991164_3990058.